Mitsuokella_SEED_model (itsamit/BovineGut): Lipopolysaccharide biosynthesis
Organism: an organism or community that the file does not name
18 reactions and 14 genes.
The model file names no subsystems; reactions are grouped by the subsystem or pathway that their identifiers have in BiGG, VMH, KEGG or MetaCyc, so a group may be only a fragment of its pathway.

1. phosphoenolpyruvate D arabinose 5 phosphate C 1 carboxyvinyltransferase phosphate hydrolysing 2 carboxy 2 oxoethyl forming, EC 2.5.1.55, 4.1.2.16
   H2O + Phosphoenolpyruvate + D-Arabinose5-phosphate → Phosphate + 3-Deoxy-D-manno-octulosonate8-phosphate  (cytosol_0)
   Genes: fig|6666666.1104745.peg.2170

2. 3-Deoxy-D-manno-octulosonate-8-phosphate 8-phosphohydrolase, EC 3.1.3.45
   H2O + 3-Deoxy-D-manno-octulosonate8-phosphate → Phosphate + KDO  (cytosol_0)
   Genes: fig|6666666.1104745.peg.174 or fig|6666666.1104745.peg.172 or fig|6666666.1104745.peg.2168

3. CTP:3-deoxy-D-manno-octulosonate cytidylyltransferase, EC 2.7.7.38
   CTP + KDO → PPi + H+ + CMP-KDO  (cytosol_0)
   Genes: fig|6666666.1104745.peg.2171 or fig|6666666.1104745.peg.1135

4. CMP 3 deoxy D manno oct 2 ulosonate lipid IVA 3 deoxy D manno oct 2 ulosonate transferase, EC 2.4.99.12
   Lipid IV(A) + CMP-KDO → CMP + H+ + KDO-lipid IV(A)  (cytosol_0)
   Genes: unknown gene

5. CMP 3 deoxy D manno oct 2 ulosonate KDO lipid IVA 3 deoxy D manno oct 2 ulosonate transferase, EC 2.4.99.13
   CMP-KDO + KDO-lipid IV(A) → kdo2-lipid iva + CMP + H+  (cytosol_0)
   Genes: unknown gene

6. Endotoxin Synthesis (lauroyl transferase), EC 2.3.1.-, 2.3.1.241
   kdo2-lipid iva + Dodecanoyl-ACP → Lauroyl-KDO2-lipid IV(A) + ACP  (cytosol_0)
   Genes: fig|6666666.1104745.peg.2167 or fig|6666666.1104745.peg.2179

7. Endotoxin Synthesis (myristoyl transferase), EC 2.3.1.-
   Myristoyl-ACP + Lauroyl-KDO2-lipid IV(A) → kdo2-lipid a + ACP  (cytosol_0)
   Genes: unknown gene

8. 3 Hydroxytetradecanoly acyl carrier protein UDP N acetyl glucosamine 3 O 3 hydroxytetradecanoyltransferase, EC 2.3.1.129
   UDP-N-acetylglucosamine + H+ + HMA → UDP-3-O-(beta-hydroxymyristoyl)-N-acetylglucosamine + ACP  (cytosol_0)
   Genes: fig|6666666.1104745.peg.2176

9. UDP 3 O 3R 3 hydroxymyristoyl N acetylglucosamine amidohydrolase, EC 3.5.1.108
   H2O + UDP-3-O-(beta-hydroxymyristoyl)-N-acetylglucosamine ⇌ Acetate + UDP-3-O-(beta-hydroxymyristoyl)-D-glucosamine  (cytosol_0)
   Genes: fig|6666666.1104745.peg.2178

10. 3R 3 hydroxymyristoyl acyl carrier protein UDP 3 O 3R 3 hydroxymyristoyl alpha D glucosamine N acetyltransferase, EC 2.3.1.191
   UDP-3-O-(beta-hydroxymyristoyl)-D-glucosamine + HMA → UDP-2,3-bis(3-hydroxytetradecanoyl)glucosamine + ACP  (cytosol_0)
   Genes: fig|6666666.1104745.peg.2180

11. UDP 2 3 bis3 hydroxytetradecanoylglucosamine 2 3 bis 3 hydroxytetradecanoyl alpha D glucosaminyl 1 phosphate 2 3 bis3 hydroxytetradecanoyl glucosaminyltransferase, EC 2.4.1.182
   UDP-2,3-bis(3-hydroxytetradecanoyl)glucosamine + Lipid X ⇌ UDP + Lipid A disaccharide  (cytosol_0)
   Genes: fig|6666666.1104745.peg.2174

12. ATP 2 3 2 3 tetrakis3 hydroxytetradecanoyl D glucosaminyl beta D 1 6 glucosaminyl alpha phosphate 4 O phosphotransferase, EC 2.7.1.130
   ATP + Lipid A disaccharide ⇌ ADP + H+ + Lipid IV(A)  (cytosol_0)
   Genes: fig|6666666.1104745.peg.2172

13. UDP 2 3 bis3R 3 hydroxymyristoyl alpha D glucosamine 2 3 bis3R 3 hydroxymyristoyl beta D glucosaminyl 1 phosphate phosphohydrolase, EC 3.6.1.54
   UDP-2,3-bis(3-hydroxytetradecanoyl)glucosamine + H2O → UMP + Lipid X + 2 H+  (cytosol_0)
   Genes: unknown gene

14. D glycero beta D manno heptose 7 phosphate aldose ketose isomerase, EC 5.3.1.28
   Sedoheptulose7-phosphate → D-Glycero-D-manno-heptose7-phosphate  (cytosol_0)
   Genes: unknown gene

15. ATP D glycero beta D manno heptose 7 phosphate 1 phosphotransferase, EC 2.7.1.167
   D-Glycero-D-manno-heptose7-phosphate + ATP → ADP + H+ + D-Glycero-D-manno-heptose1-7-bisphosphate  (cytosol_0)
   Genes: unknown gene

16. D glycero beta D manno heptose 1 7 bisphosphate 7 phosphohydrolase, EC 3.1.3.82
   H2O + D-Glycero-D-manno-heptose1-7-bisphosphate → Phosphate + D-Glycero-D-manno-heptose1-phosphate  (cytosol_0)
   Genes: unknown gene

17. ATP D glycero beta D manno heptose 1 phosphate adenylyltransferase, EC 2.7.7.70
   D-Glycero-D-manno-heptose1-phosphate + ATP → PPi + ADP-D-glycero-D-manno-heptose  (cytosol_0)
   Genes: unknown gene

18. ADP-D-glycero-D-manno-heptose 6-epimerase, EC 5.1.3.20
   ADP-D-glycero-D-manno-heptose ⇌ ADP-L-glycero-D-manno-heptose  (cytosol_0)
   Genes: fig|6666666.1104745.peg.1784